Pathway: Glutathione metabolism - Salmonella enterica subsp. enterica serovar Typhimurium UK-1
KEGG pathway sej00480
Organism: Salmonella enterica subsp. enterica serovar Typhimurium UK-1 (Prokaryotes > Bacteria > Enterobacteria > Salmonella)
The steps and any description are KEGG's general ones. This genome's genes are matched to them by orthology.
Class: Metabolism > Metabolism of other amino acids

Glutathione biosynthesis, glutamate => glutathione (module M00118, complete in this genome)
1) L-Glutamate => gamma-L-Glutamyl-L-cysteine. ATP + L-Glutamate + L-Cysteine <=> ADP + Orthophosphate + gamma-L-Glutamyl-L-cysteine (R00894, EC 6.3.2.2). Catalysed by glutamate---cysteine ligase: gshA (STMUK_2807); glutamate---cysteine ligase / carboxylate-amine ligase: ybdK (STMUK_0588).
2) gamma-L-Glutamyl-L-cysteine => Glutathione. ATP + gamma-L-Glutamyl-L-cysteine + Glycine <=> ADP + Orthophosphate + Glutathione (R00497, EC 6.3.2.3). Catalysed by glutathione synthase: gshB (STMUK_3083).

Further reactions
  5-Oxoproline => L-Glutamate. ATP + 5-Oxoproline + 2 H2O <=> ADP + Orthophosphate + L-Glutamate (R00251, EC 3.5.2.9). Catalysed by 5-oxoprolinase (ATP-hydrolysing) subunit A: ybgL (STMUK_0720); 5-oxoprolinase (ATP-hydrolysing) subunit B: ybgJ (STMUK_0718); 5-oxoprolinase (ATP-hydrolysing) subunit C: ybgK (STMUK_0719).
  NADPH + Glutathione disulfide => NADP+ + Glutathione. 2 Glutathione + NADP+ <=> Glutathione disulfide + NADPH + H+ (R00115, EC 1.8.1.7). Catalysed by glutathione reductase (NADPH): gor (STMUK_3582).
  Glutathione => Glutathione disulfide. Hydrogen peroxide + 2 Glutathione <=> Glutathione disulfide + 2 H2O (R00274, EC 1.11.1.9). Catalysed by glutathione peroxidase: btuE (STMUK_1308).
  Glutathione => Cys-Gly + L-Glutamate. Glutathione + H2O <=> Cys-Gly + L-Glutamate (R00494, EC 3.4.19.13). Catalysed by gamma-glutamyltranspeptidase / glutathione hydrolase: ggt (STMUK_3536).
  Cys-Gly => Glycine + L-Cysteine. Cys-Gly + H2O <=> L-Cysteine + Glycine (R00899, EC 3.4.11.1, 3.4.11.2, 3.4.11.23, 3.4.13.-). Catalysed by leucyl aminopeptidase: pepA (STMUK_4463); aminopeptidase N: pepN (STMUK_1026); dipeptidase D: pepD (STMUK_0323); PepB aminopeptidase: pepB (STMUK_2568).
  Glutathione + L-Amino acid => (5-L-Glutamyl)-L-amino acid + Cys-Gly. Glutathione + L-Amino acid <=> Cys-Gly + (5-L-Glutamyl)-L-amino acid (R01262, EC 2.3.2.2). Catalysed by gamma-glutamyltranspeptidase / glutathione hydrolase: ggt.
  Spermidine + Glutathione => Glutathionylspermidine. ATP + Glutathione + Spermidine <=> ADP + Orthophosphate + Glutathionylspermidine (R01917, EC 6.3.1.8). Catalysed by glutathionylspermidine amidase/synthetase: gsp (STMUK_3127).
  Glutathionylspermidine => Spermidine + Glutathione. Glutathionylspermidine + H2O <=> Glutathione + Spermidine (R01918, EC 3.5.1.78). Catalysed by glutathionylspermidine amidase/synthetase: gsp.
  RX + Glutathione => R-S-Glutathione. RX + Glutathione <=> Halide + R-S-Glutathione (R03522, EC 2.5.1.18). Catalysed by glutathione S-transferase: gst (STMUK_1417), STMUK_4252, yliJ (STMUK_0868), yfcF (STMUK_2378).
  R-S-Glutathione => R-S-Cysteinylglycine + L-Glutamate. R-S-Glutathione + H2O <=> R-S-Cysteinylglycine + L-Glutamate (R03916, EC 2.3.2.2). Catalysed by gamma-glutamyltranspeptidase / glutathione hydrolase: ggt.
  R-S-Cysteinylglycine => S-Substituted L-cysteine + Glycine. R-S-Cysteinylglycine + H2O <=> S-Substituted L-cysteine + Glycine (R04951, EC 3.4.11.1, 3.4.11.2, 3.4.11.23, 3.4.13.-). Catalysed by leucyl aminopeptidase: pepA; aminopeptidase N: pepN; dipeptidase D: pepD; PepB aminopeptidase: pepB.
  NADP+ => NADPH. Isocitrate + NADP+ <=> 2-Oxoglutarate + CO2 + NADPH + H+ (R00267, EC 1.1.1.42). Catalysed by isocitrate dehydrogenase: icdA (STMUK_1206).
  NADP+ => NADPH. 6-Phospho-D-gluconate + NADP+ <=> D-Ribulose 5-phosphate + CO2 + NADPH + H+ (R01528, EC 1.1.1.44). Catalysed by 6-phosphogluconate dehydrogenase: gnd (STMUK_2111).
  NADP+ => NADPH. beta-D-Glucose 6-phosphate + NADP+ <=> D-Glucono-1,5-lactone 6-phosphate + NADPH + H+ (R02736, EC 1.1.1.363, 1.1.1.49). Catalysed by glucose-6-phosphate 1-dehydrogenase: zwf (STMUK_1866).
  L-Ornithine => Putrescine. L-Ornithine <=> Putrescine + CO2 (R00670, EC 4.1.1.17). Catalysed by ornithine decarboxylase: speC (STMUK_3102), speF (STMUK_0706).
  Putrescine => Spermidine. S-Adenosylmethioninamine + Putrescine <=> 5'-Methylthioadenosine + Spermidine (R01920, EC 2.5.1.16). Catalysed by spermidine synthase: speE (STMUK_0168).
  Cadaverine => Aminopropylcadaverine. S-Adenosylmethioninamine + Cadaverine <=> 5'-Methylthioadenosine + Aminopropylcadaverine (R08359, EC 2.5.1.16). Catalysed by spermidine synthase: speE.

Modules complete in this genome
  Glutathione biosynthesis, glutamate => glutathione (M00118)
